One subsystem of AGORA2 Helicobacter pylori Hp P 16, a genome-scale metabolic model of Helicobacter pylori Hp P 16, version 2.01: 10 reactions and 11 genes.
Reactions are grouped by the subsystem they have in other AGORA2 strains.

1. Carbamoyl-Phosphate Synthase (Glutamine-Hydrolysing), EC 6.3.5.5
   2 ATP + L-glutamine + H2O + Bicarbonate => 2 ADP + Carbamoyl phosphate + L-glutamate + 2 H+ + phosphate  (cytoplasm)
   Genes: 992081.3.1173_4.peg or 992081.3.591_1.peg

2. aspartate carbamoyltransferase, EC 2.1.3.2
   L-aspartate + Carbamoyl phosphate => N-Carbamoyl-L-aspartate + H+ + phosphate  (cytoplasm)
   Genes: 992081.3.344_5.peg

3. Dihydroorotase, EC 3.5.2.3
   (S)-dihydroorotate + H2O <=> N-Carbamoyl-L-aspartate + H+  (cytoplasm)
   Genes: 992081.3.698_6.peg

4. CTP Synthase (Glutamine), EC 6.3.4.2
   ATP + L-glutamine + H2O + UTP => ADP + CTP + L-glutamate + 2 H+ + phosphate  (cytoplasm)
   Genes: 992081.3.324_19.peg

5. dihydoorotic acid dehydrogenase (quinone8), EC 1.3.5.2
   (S)-dihydroorotate + Ubiquinone-8 => Orotate + Ubiquinol-8  (cytoplasm)
   Genes: 992081.3.418_7.peg

6. Orotidine-5-phosphate pyrophosphate phosphoribosyltransferase, EC 2.4.2.10
   Orotate + 5-Phospho-alpha-D-ribose 1-diphosphate => Orotidine 5-phosphate + Diphosphate  (cytoplasm)
   Genes: 992081.3.1195_13.peg

7. Orotidine-5-Phosphate Decarboxylase, EC 4.1.1.23
   H+ + Orotidine 5-phosphate => CO2 + UMP  (cytoplasm)
   Genes: 992081.3.1499_14.peg

8. dihydroorotic acid (menaquinone-8), EC 1.3.5.2
   (S)-dihydroorotate + Menaquinone 8 => Menaquinol 8 + Orotate  (cytoplasm)
   Genes: 992081.3.418_7.peg

9. thymidine kinase GTPThymidine, EC 2.7.1.21
   GTP + Thymidine => dTMP + GDP + H+  (cytoplasm)

10. yUMP synthetase, EC 4.2.1.70
   alpha-D-Ribose 5-phosphate + uracil <=> H2O + Pseudouridine 5-phosphate  (cytoplasm)
   Genes: (unknown gene and AYS05_RS02190) or unknown genes and AYS05_RS04195 and unknown genes and AYS05_RS06425)

Subsystem: Pyrimidine synthesis